Pathway: Nucleotide metabolism - Yoonia algicola
KEGG pathway yag01232
Organism: Yoonia algicola (Prokaryotes > Bacteria > Alphaproteobacteria > Yoonia)
Derived from the reference map by orthology, which does not show that the pathway is active here.
Only part of this genome's gene assignments is listed here.
Class: Pathway map

## Pyrimidine ribonucleotide biosynthesis, UMP => UDP/UTP,CDP/CTP (module M00052, complete in this genome)
1) UMP <=> UDP. ATP + UMP <=> ADP + UDP (R00158, EC 2.7.4.22). Catalysed by uridylate kinase: pyrH (AABB28_05645).
2) UDP <=> UTP. ATP + UDP <=> ADP + UTP (R00156, EC 2.7.4.6). Catalysed by nucleoside-diphosphate kinase: ndk (AABB28_05995).
3) UTP => CTP. ATP + UTP + Ammonia <=> ADP + Orthophosphate + CTP (R00571, EC 6.3.4.2). Catalysed by CTP synthase: AABB28_08145. Alternatively: ATP + UTP + L-Glutamine + H2O <=> ADP + Orthophosphate + CTP + L-Glutamate (R00573, EC 6.3.4.2). Catalysed by CTP synthase: AABB28_08145.
4) CTP <=> CDP. ATP + CDP <=> ADP + CTP (R00570, EC 2.7.4.6). Catalysed by nucleoside-diphosphate kinase: ndk.

## Adenine ribonucleotide biosynthesis, IMP => ADP,ATP (module M00049, complete in this genome)
1) IMP => N6-(1,2-Dicarboxyethyl)-AMP. Reaction R01135.
2) N6-(1,2-Dicarboxyethyl)-AMP => AMP. N6-(1,2-Dicarboxyethyl)-AMP <=> Fumarate + AMP (R01083, EC 4.3.2.2). Catalysed by adenylosuccinate lyase: purB (AABB28_06745).
3) AMP <=> ADP. Reaction R00127 or R00333.
4) ADP <=> ATP. ATP + NDP <=> ADP + Nucleoside triphosphate (R00331, EC 2.7.4.6). Catalysed by nucleoside-diphosphate kinase: ndk.

## Pyrimidine deoxyribonucleotide biosynthesis, UDP => dTTP (module M00938, partly present)
1) UDP <=> dUDP. Reaction R02018.
2) dUDP <=> dUTP. ATP + dUDP <=> ADP + dUTP (R02331, EC 2.7.4.6). Catalysed by nucleoside-diphosphate kinase: ndk.
3) dUTP => dUMP. dUTP + H2O <=> dUMP + Diphosphate (R02100, EC 3.6.1.23). Catalysed by dUTP diphosphatase: dut (AABB28_11155).
4) dUMP => dTMP. 5,10-Methylenetetrahydrofolate + dUMP + NADPH + H+ <=> Tetrahydrofolate + dTMP + NADP+ (R06613, EC 2.1.1.148). Catalysed by thymidylate synthase (FAD): thyX (AABB28_08310).
5) dTMP => dTDP. ATP + dTMP <=> ADP + dTDP (R02094, EC 2.7.4.9). Catalysed by dTMP kinase: tmk (AABB28_07450).
6) dTDP <=> dTTP. ATP + dTDP <=> ADP + dTTP (R02093, EC 2.7.4.6). Catalysed by nucleoside-diphosphate kinase: ndk.

## Deoxyribonucleotide biosynthesis, ADP/GDP/CDP/UDP => dATP/dGTP/dCTP/dUTP (module M00053, partly present)
1) ADP => dADP. Reaction R02017.
2) dADP <=> dATP. ATP + dADP <=> ADP + dATP (R01137, EC 2.7.4.6). Catalysed by nucleoside-diphosphate kinase: ndk.
3) New starting compound: GDP => dGDP. Reaction R02019.
4) dGDP <=> dGTP. ATP + dGDP <=> ADP + dGTP (R01857, EC 2.7.4.6). Catalysed by nucleoside-diphosphate kinase: ndk.
5) New starting compound: CDP => dCDP. Reaction R02024.
6) dCDP <=> dCTP. ATP + dCDP <=> ADP + dCTP (R02326, EC 2.7.4.6). Catalysed by nucleoside-diphosphate kinase: ndk.
7) New starting compound: UDP <=> dUDP. Reaction R02018.
8) dUDP <=> dUTP. Reaction R02331 (ndk), as in step 2 of module M00938.

## Adenine ribonucleotide degradation, AMP => Urate (module M00958, partly present)
1) AMP => IMP. Reaction R00181.
2) IMP => Inosine. IMP + H2O <=> Inosine + Orthophosphate (R01126, EC 3.1.3.5). Catalysed by 5'/3'-nucleotidase: surE (AABB28_02965).
3) From the substrate of step 1: AMP => Adenosine. AMP + H2O <=> Adenosine + Orthophosphate (R00183, EC 3.1.3.5). Catalysed by 5'/3'-nucleotidase: surE.
4) Adenosine => Inosine. Adenosine + H2O <=> Inosine + Ammonia (R01560, EC 3.5.4.4). Catalysed by purine-nucleoside/S-methyl-5'-thioadenosine phosphorylase / adenosine deaminase: pgeF (AABB28_09355).
5) Inosine <=> Hypoxanthine. Inosine + Orthophosphate <=> Hypoxanthine + alpha-D-Ribose 1-phosphate (R01863, EC 2.4.2.1). Catalysed by purine-nucleoside phosphorylase: deoD (AABB28_11340); purine-nucleoside/S-methyl-5'-thioadenosine phosphorylase / adenosine deaminase: pgeF.
6) Hypoxanthine => Xanthine. Reaction R01768 or R01769.
7) Xanthine => Urate. Reaction R02103 or R02107.

## Guanine ribonucleotide biosynthesis, IMP => GDP,GTP (module M00050, partly present)
1) IMP => Xanthosine 5'-phosphate. IMP + NAD+ + H2O <=> Xanthosine 5'-phosphate + NADH + H+ (R01130, EC 1.1.1.205). Catalysed by IMP dehydrogenase: guaB (AABB28_03900).
2) Xanthosine 5'-phosphate => GMP. Reaction R01230 or R01231.
3) GMP <=> GDP. ATP + GMP <=> ADP + GDP (R00332, EC 2.7.4.8). Catalysed by guanylate kinase: gmk (AABB28_05365).
4) GDP <=> GTP. ATP + GDP <=> ADP + GTP (R00330, EC 2.7.4.6). Catalysed by nucleoside-diphosphate kinase: ndk.

## Guanine ribonucleotide degradation, GMP => Urate (module M00959, partly present)
1) GMP => Guanosine. GMP + H2O <=> Guanosine + Orthophosphate (R01227, EC 3.1.3.5). Catalysed by 5'/3'-nucleotidase: surE.
2) Guanosine <=> Guanine. Guanosine + Orthophosphate <=> Guanine + alpha-D-Ribose 1-phosphate (R02147, EC 2.4.2.1). Catalysed by purine-nucleoside phosphorylase: deoD; purine-nucleoside/S-methyl-5'-thioadenosine phosphorylase / adenosine deaminase: pgeF.
3) Guanine => Xanthine. Reaction R01676.
4) Xanthine => Urate. Reaction R02103 or R02107.

## Further reactions
Adenine => Hypoxanthine. Adenine + H2O <=> Hypoxanthine + Ammonia (R01244, EC 3.5.4.2). Catalysed by adenine deaminase: ade (AABB28_14590).
Hypoxanthine => IMP. IMP + Diphosphate <=> Hypoxanthine + 5-Phospho-alpha-D-ribose 1-diphosphate (R01132, EC 2.4.2.8). Catalysed by hypoxanthine phosphoribosyltransferase: hpt (AABB28_05515).
dGMP => Deoxyguanosine. dGMP + H2O <=> Deoxyguanosine + Orthophosphate (R01968, EC 3.1.3.5). Catalysed by 5'/3'-nucleotidase: surE.
Deoxyguanosine <=> Guanine. Deoxyguanosine + Orthophosphate <=> Guanine + 2-Deoxy-D-ribose 1-phosphate (R01969, EC 2.4.2.1). Catalysed by purine-nucleoside phosphorylase: deoD.
Guanine => GMP. GMP + Diphosphate <=> Guanine + 5-Phospho-alpha-D-ribose 1-diphosphate (R01229, EC 2.4.2.22, 2.4.2.8). Catalysed by hypoxanthine phosphoribosyltransferase: hpt; xanthine phosphoribosyltransferase: gpt (AABB28_03665).
dGMP <=> dGDP. ATP + dGMP <=> ADP + dGDP (R02090, EC 2.7.4.8). Catalysed by guanylate kinase: gmk.
Uracil => UMP. UMP + Diphosphate <=> Uracil + 5-Phospho-alpha-D-ribose 1-diphosphate (R00966, EC 2.4.2.9). Catalysed by uracil phosphoribosyltransferase: upp (AABB28_01850).
UMP => Uridine. UMP + H2O <=> Uridine + Orthophosphate (R00963, EC 3.1.3.5). Catalysed by 5'/3'-nucleotidase: surE.
CMP => Cytidine. CMP + H2O <=> Cytidine + Orthophosphate (R00511, EC 3.1.3.5). Catalysed by 5'/3'-nucleotidase: surE.
CMP <=> CDP. ATP + CMP <=> ADP + CDP (R00512, EC 2.7.4.25). Catalysed by CMP/dCMP kinase: cmk (AABB28_10040).
Cytidine => Uridine. Cytidine + H2O <=> Uridine + Ammonia (R01878, EC 3.5.4.5). Catalysed by cytidine deaminase: cdd (AABB28_01830).
dUMP => dUDP. ATP + dUMP <=> ADP + dUDP (R02098, EC 2.7.4.9). Catalysed by dTMP kinase: tmk.
dUMP => Deoxyuridine. dUMP + H2O <=> Deoxyuridine + Orthophosphate (R02102, EC 3.1.3.5). Catalysed by 5'/3'-nucleotidase: surE.
dCMP => Deoxycytidine. dCMP + H2O <=> Deoxycytidine + Orthophosphate (R01664, EC 3.1.3.5). Catalysed by 5'/3'-nucleotidase: surE.
dCMP <=> dCDP. ATP + dCMP <=> ADP + dCDP (R01665, EC 2.7.4.25). Catalysed by CMP/dCMP kinase: cmk.
Deoxycytidine => Deoxyuridine. Deoxycytidine + H2O <=> Deoxyuridine + Ammonia (R02485, EC 3.5.4.5). Catalysed by cytidine deaminase: cdd.
dCTP => dUTP. dCTP + H2O <=> dUTP + Ammonia (R02325, EC 3.5.4.13). Catalysed by dCTP deaminase: AABB28_06165.
dTMP => Thymidine. dTMP + H2O <=> Thymidine + Orthophosphate (R01569, EC 3.1.3.5). Catalysed by 5'/3'-nucleotidase: surE.
Thymidine <=> Thymine. Thymidine + Orthophosphate <=> Thymine + 2-Deoxy-D-ribose 1-phosphate (R01570, EC 2.4.2.4). Catalysed by thymidine phosphorylase: AABB28_01835.
dTTP => dTMP. dTTP + H2O <=> dTMP + Diphosphate (R11323, EC 3.6.1.9). Catalysed by nucleoside triphosphate diphosphatase: mazG (AABB28_06100).
Adenosine <=> Adenine. Adenosine + Orthophosphate <=> Adenine + alpha-D-Ribose 1-phosphate (R01561, EC 2.4.2.1). Catalysed by purine-nucleoside phosphorylase: deoD; purine-nucleoside/S-methyl-5'-thioadenosine phosphorylase / adenosine deaminase: pgeF.
Xanthine => Xanthosine 5'-phosphate. Xanthosine 5'-phosphate + Diphosphate <=> Xanthine + 5-Phospho-alpha-D-ribose 1-diphosphate (R02142, EC 2.4.2.22, 2.4.2.8). Catalysed by hypoxanthine phosphoribosyltransferase: hpt; xanthine phosphoribosyltransferase: gpt.
Xanthosine 5'-phosphate => Xanthosine. Xanthosine 5'-phosphate + H2O <=> Xanthosine + Orthophosphate (R02719, EC 3.1.3.5). Catalysed by 5'/3'-nucleotidase: surE.
Xanthosine <=> Xanthine. Xanthosine + Orthophosphate <=> Xanthine + alpha-D-Ribose 1-phosphate (R02297, EC 2.4.2.1). Catalysed by purine-nucleoside phosphorylase: deoD.
ATP => AMP. ATP + H2O <=> AMP + Diphosphate (R00087, EC 3.6.1.9). Catalysed by nucleoside triphosphate diphosphatase: mazG.
GTP => GMP. GTP + H2O <=> GMP + Diphosphate (R00426, EC 3.6.1.9). Catalysed by nucleoside triphosphate diphosphatase: mazG.
UTP => UMP. UTP + H2O <=> UMP + Diphosphate (R00662, EC 3.6.1.9). Catalysed by nucleoside triphosphate diphosphatase: mazG.
CTP => CMP. CTP + H2O <=> CMP + Diphosphate (R00515, EC 3.6.1.9). Catalysed by nucleoside triphosphate diphosphatase: mazG.
XTP => Xanthosine 5'-phosphate. XTP + H2O <=> Xanthosine 5'-phosphate + Diphosphate (R02720, EC 3.6.1.66). Catalysed by XTP/dITP diphosphohydrolase: rdgB (AABB28_14300).
dIDP <=> dITP. ATP + dIDP <=> ADP + dITP (R03530, EC 2.7.4.6). Catalysed by nucleoside-diphosphate kinase: ndk.
dITP => 2'-Deoxyinosine 5'-phosphate. dITP + H2O <=> 2'-Deoxyinosine 5'-phosphate + Diphosphate (R03531, EC 3.6.1.66). Catalysed by XTP/dITP diphosphohydrolase: rdgB.
2'-Deoxyinosine 5'-phosphate => Deoxyinosine. 2'-Deoxyinosine 5'-phosphate + H2O <=> Deoxyinosine + Orthophosphate (R12958, EC 3.1.3.5). Catalysed by 5'/3'-nucleotidase: surE.
Deoxyinosine <=> Hypoxanthine. Deoxyinosine + Orthophosphate <=> Hypoxanthine + 2-Deoxy-D-ribose 1-phosphate (R02748, EC 2.4.2.1). Catalysed by purine-nucleoside phosphorylase: deoD.
IDP <=> ITP. ATP + IDP <=> ADP + ITP (R00722, EC 2.7.4.6). Catalysed by nucleoside-diphosphate kinase: ndk.
dAMP => Deoxyadenosine. dAMP + H2O <=> Deoxyadenosine + Orthophosphate (R02088, EC 3.1.3.5). Catalysed by 5'/3'-nucleotidase: surE.
Deoxyadenosine <=> Adenine. Deoxyadenosine + Orthophosphate <=> Adenine + 2-Deoxy-D-ribose 1-phosphate (R02557, EC 2.4.2.1). Catalysed by purine-nucleoside phosphorylase: deoD.

## Modules complete in this genome
Adenine ribonucleotide biosynthesis, IMP => ADP,ATP (M00049)
Pyrimidine ribonucleotide biosynthesis, UMP => UDP/UTP,CDP/CTP (M00052)
